One subsystem of C_beijerinckii_791 (DriesClose/Validation-PaRMMoSaHN), a genome-scale metabolic model of an organism or community that the file does not name: 3 reactions and 3 genes.

1. (S)-3-Hydroxybutanoyl-CoA:NADP+ oxidoreductase, EC 1.1.1.157
   H+ + NADPH + Acetoacetyl-CoA => NADP + (S)-3-Hydroxybutyryl-CoA  (cytosol)
   Genes: HFBJIN_01740 or HFBJIN_19555

2. (S)-3-Hydroxybutanoyl-CoA:NADP+ oxidoreductase, EC 1.1.1.157
   2 H+ + NADPH + Acetoacetyl-CoA => NADP + 3-Hydroxybutanoyl-CoA  (cytosol)
   Genes: HFBJIN_01740 or HFBJIN_05825 or HFBJIN_19555

3. (S)-3-hydroxyacyl-CoA:NAD+ oxidoreductase, EC 1.1.1.35
   H+ + NADH + 3-Oxoadipyl-CoA => NAD + (3S)-3-Hydroxyadipyl-CoA  (cytosol)
   Genes: HFBJIN_01740 or HFBJIN_19555

Genes: HFBJIN_01740, HFBJIN_19555, HFBJIN_05825

Subsystem: PYR-TO-BUT-NADPH